# Cardiolipin Biosynthesis CL(18:0/16:0/16:0/22:5(4Z,7Z,10Z,13Z,16Z)) (SMP0643219)

Organism: Rattus norvegicus
Category: Metabolite Pathway / Metabolic
Propagated by homology from SMP0212047

## Summary
Cardiolipin (CL) is an important component of the inner mitochondrial membrane where it constitutes about 20% of the total lipid composition. It is essential for the optimal function of numerous enzymes that are involved in mitochondrial energy metabolism (Wikipedia). Cardiolipin biosynthesis occurs mainly in the mitochondria, but there also exists an alternative synthesis route for CDP-diacylglycerol that takes place in the endoplasmic reticulum. This second route may supplement this pathway. All membrane-localized enzymes are coloured dark green in the image. First, dihydroxyacetone phosphate (or glycerone phosphate) from glycolysis is used by the cytosolic enzyme glycerol-3-phosphate dehydrogenase [NAD(+)] to synthesize sn-glycerol 3-phosphate. Second, the mitochondrial outer membrane enzyme glycerol-3-phosphate acyltransferase esterifies an acyl-group to the sn-1 position of sn-glycerol 3-phosphate to form 1-acyl-sn-glycerol 3-phosphate (lysophosphatidic acid or LPA). Third, the enzyme 1-acyl-sn-glycerol-3-phosphate acyltransferase converts LPA into phosphatidic acid (PA or 1,2-diacyl-sn-glycerol 3-phosphate) by esterifying an acyl-group to the sn-2 position of the glycerol backbone. PA is then transferred to the inner mitochondrial membrane to continue cardiolipin synthesis. Fourth, magnesium-dependent phosphatidate cytidylyltransferase catalyzes the conversion of PA into CDP-diacylglycerol. Fifth, CDP-diacylglycerol--glycerol-3-phosphate 3-phosphatidyltransferase synthesizes phosphatidylglycerophosphate (PGP). Sixth, phosphatidylglycerophosphatase and protein-tyrosine phosphatase dephosphorylates PGP to form phosphatidylglycerol (PG). Last, cardiolipin synthase catalyzes the synthesis of cardiolipin by transferring a phosphatidyl group from a second CDP-diacylglycerol to PG. It requires a divalent metal cation cofactor.

## References
PMID 15057822, PMID 22673903, PMID 15489334, PMID 15632090